One subsystem of mergedModel (LewisLabUCSD/celegans_reconciliation), a genome-scale metabolic model of Caenorhabditis elegans: 3 reactions and 5 genes.

1. ATP:sedoheptulose 7-phosphate
   ATP + sedoheptulose <=> Sedoheptulose 7-phosphate + H+ + ADP  (cytosol)
   Genes: shpk-1 [WBGene00012017]
   Note: GENE_LIST: T25C8.1
Equation: [c] : atp + sedh = adp + s7p + h

2. ATP:Sedoheptulose 7-phosphate 1-phosphotransferase
   Sedoheptulose 7-phosphate + ATP => H+ + ADP + Sedoheptulose 1,7-bisphosphate  (cytosol)
   Genes: pfk-1.2 [WBGene00008230] or pfk-1.1 [WBGene00022199]
   Note: GENE_LIST: pfk-1.2; pfk-1.1
Equation: [c] : atp + s7p = adp + h + s17bp

3. Sedoheptulose 1,7-bisphosphate D-glyceraldehyde-3-phosphate-lyase
   Sedoheptulose 1,7-bisphosphate <=> Dihydroxyacetone phosphate + D-Erythrose 4-phosphate  (cytosol)
   Genes: aldo-2 [WBGene00017166] or aldo-1 [WBGene00011474]
   Note: GENE_LIST: aldo-1; aldo-2
Equation: [c] : s17bp = dhap + e4p

Subsystem: Pentose phosphate pathway (indirect)